EMBL GEMs Kocuria rhizophila DC2201 DC2201 NBRC 103217: Polyprenyl Metabolism
Organism: Kocuria rhizophila DC2201 DC2201 NBRC 103217
4 reactions and 1 gene.
The model file names no subsystems; reactions are grouped by the subsystem or pathway that their identifiers have in BiGG, VMH, KEGG or MetaCyc, so a group may be only a fragment of its pathway.

1. DCPDPS
   Farnesyl diphosphate + 7 Isopentenyl diphosphate → 7 Diphosphate + (E,E,E,E,E,E,E,Z,Z) Decaprenyl diphosphate  (cytosol)

2. UDPDPS2
   Isopentenyl diphosphate + (E,E,E,E,E,E,E,Z,Z) Decaprenyl diphosphate → Diphosphate + Undecaprenyl diphosphate  (cytosol)
   Genes: WP_012398359.1

3. Decaprenyl synthase, EC 2.5.1.91
   Farnesyl diphosphate + 7 Isopentenyl diphosphate → 7 Diphosphate + All trans Decaprenyl diphosphate  (cytosol)

4. Undecaprenyl-diphosphate synthase
   Isopentenyl diphosphate + All trans Decaprenyl diphosphate → Diphosphate + Undecaprenyl diphosphate  (cytosol)
   Genes: WP_012398359.1